AGORA2 Streptococcus agalactiae str Gottschalk 992B: Pyruvate metabolism
Organism: Streptococcus agalactiae str Gottschalk 992B
23 reactions and 37 genes.

reaction | equation | compartment | EC | gene rule | PMID
aldehyde dehydrogenase (aminoacetaldehyde, nad[c]) | Aminoacetaldehyde + Water + Nicotinamide adenine dinucleotide <=> Glycine + 2 proton + Nicotinamide adenine dinucleotide - reduced | cytosol | 1.2.1.3 | WP_000323650.1 | -
acetate kinase | Acetate + ATP <=> Acetyl phosphate + ADP | cytosol | 2.7.2.1 | SAG0214_RS114250 or WP_000047534.1 | -
phosphotransacetylase | Acetyl-CoA + hydrogenphosphate <=> Acetyl phosphate + Coenzyme A | cytosol | 2.3.1.8 | WP_032455382.1 or SAG0214_RS111555 | -
acetoin dehydrogenase | (R)-Acetoin + Nicotinamide adenine dinucleotide => Diacetyl + proton + Nicotinamide adenine dinucleotide - reduced | cytosol | 1.1.1.5 | SAG0214_RS116875 | -
(R)-Acetoin racemase | (R)-Acetoin <=> (S)-Acetoin | cytosol | - | WP_000106178.1 or SAG0214_RS119350 | -
alcohol dehydrogenase (glycerol) | D-Glyceraldehyde + proton + Nicotinamide adenine dinucleotide - reduced <=> Glycerol + Nicotinamide adenine dinucleotide | cytosol | 1.1.1.1 | QOR44_RS07990 or SAG0214_RS114835 or SAG0214_RS114840 | -
S lactate acetaldehyde lyase formate forming | L-lactate => Acetaldehyde + Formate | cytosol | - | SAG0214_RS119300 | -
acetaldehyde dehydrogenase (acetylating) | Acetaldehyde + Coenzyme A + Nicotinamide adenine dinucleotide <=> Acetyl-CoA + proton + Nicotinamide adenine dinucleotide - reduced | cytosol | 1.2.1.10 | SAG0214_RS114835 | -
Acetyl-CoA:carbon-dioxide ligase (ADP-forming) | Acetyl-CoA + Carboxybiotin-carboxyl-carrier protein => Holocarboxylase (biotin covalent bound to Lys residue of apoC) + Malonyl-CoA | cytosol | 6.4.1.2 | SAG0214_RS116255 and SAG0214_RS116250 | -
L-Lactate dehydrogenase, irreversible | 2 Ferricytochrome c + L-lactate => 2 Ferrocytochrome C + 2 proton + Pyruvate | cytosol | - | SAG0214_RS113470 or SAG0214_RS115225 or WP_000197060.1 or QOR44_RS04470 | -
2-aceto-2-hydroxybutanoate synthase | 2-Oxobutanoate + proton + Pyruvate => (S)-2-Aceto-2-hydroxybutanoate + Carbon dioxide | cytosol | 2.2.1.6 | alsS | -
D-Lactate Dehydrogenase | D-lactate + Nicotinamide adenine dinucleotide <=> proton + Nicotinamide adenine dinucleotide - reduced + Pyruvate | cytosol | 1.1.1.28 | SAG0214_RS112330 or SAG0214_RS112330 | -
pyruvate formate lyase | Coenzyme A + Pyruvate => Acetyl-CoA + Formate | cytosol | 2.3.1.54 | (SAG0214_RS119430 or SAG0214_RS113900) or (SAG0214_RS113870 or SAG0214_RS115690) | -
L-Lactate dehydrogenase (ubiquinone) | L-lactate + Ubiquinone-8 => Pyruvate + Ubiquinol-8 | cytosol | 1.1.2.3 | SAG0214_RS115225 or QOR44_RS04470 or WP_000197060.1 or SAG0214_RS113470 | -
L-Lactate dehydrogenase (menaquinone) | L-lactate + Menaquinone 8 => Menaquinol 8 + Pyruvate | cytosol | 1.1.2.3 | SAG0214_RS113470 or SAG0214_RS115225 or WP_000197060.1 or QOR44_RS04470 | -
Malic Enzyme (NADP) | L-malate + Nicotinamide adenine dinucleotide phosphate => Carbon dioxide + Nicotinamide adenine dinucleotide phosphate - reduced + Pyruvate | cytosol | 1.1.1.40 | SAG0214_RS117650 | -
phosphoenolpyruvate carboxylase, reversible | proton + Oxaloacetate + hydrogenphosphate <=> Carbon dioxide + Water + Phosphoenolpyruvate | cytosol | 4.1.1.31 | WP_000019267.1 or SAG0214_RS112645 | -
Dihydroxyacetone phosphotransferase | glycerone + Phosphoenolpyruvate => Dihydroxyacetone phosphate + Pyruvate | cytosol | 2.7.1.121 | SAG0214_RS119775 or SAG0214_RS119775 or SAG0214_RS119780 or SAG0214_RS119785 | -
Pyrophosphate:acetate phosphotransferase | Acetate + Diphosphate => Acetyl phosphate + hydrogenphosphate | cytosol | - | SAG0214_RS118190 or WP_001074358.1 or SAG0214_RS118485 or arcC | -
D-Lactate dehydrogenase irreversible | 2 Ferricytochrome c + D-lactate => 2 Ferrocytochrome C + 2 proton + Pyruvate | cytosol | 1.1.2.4, 1.1.2.5 | SAG0214_RS112330 | -
Hydroxyacylglutathione Hydrolase | Water + (R)-S-lactoylglutathionate(1-) => Reduced glutathione + proton + D-lactate | cytosol | 3.1.2.6 | SAG0214_RS116870 | -
Lactoylglutathione Lyase | Reduced glutathione + methylglyoxal => (R)-S-lactoylglutathionate(1-) | cytosol | 4.4.1.5 | gloA or SAG0214_RS117380 | -
D-lactate dehydrogenase | D-lactate + Ubiquinone-8 => Pyruvate + Ubiquinol-8 | cytosol | 1.1.2.4 | SAG0214_RS112330 | -

Genes: WP_000323650.1, SAG0214_RS114835, SAG0214_RS116255, SAG0214_RS116250, alsS, SAG0214_RS114250, WP_000047534.1, SAG0214_RS116875, WP_000106178.1, SAG0214_RS119350, QOR44_RS07990, SAG0214_RS114840, SAG0214_RS119775, SAG0214_RS119780, SAG0214_RS119785, SAG0214_RS112330, SAG0214_RS116870, SAG0214_RS119300, gloA, SAG0214_RS117380, SAG0214_RS113470, SAG0214_RS115225, WP_000197060.1, QOR44_RS04470, SAG0214_RS117650, SAG0214_RS119430, SAG0214_RS113900, SAG0214_RS113870, SAG0214_RS115690, WP_000019267.1, SAG0214_RS112645, SAG0214_RS118190, WP_001074358.1, SAG0214_RS118485, arcC, WP_032455382.1, SAG0214_RS111555